Pyruvate metabolism in Staphylococcus aureus subsp aureus CIGC345D
Subsystem of AGORA2 Staphylococcus aureus subsp aureus CIGC345D, a genome-scale metabolic model of Staphylococcus aureus subsp aureus CIGC345D, version 2.01. It holds 22 reactions and 26 genes.

- Aminoacetaldehyde + Water + Nicotinamide adenine dinucleotide <=> Glycine + 2 proton + Nicotinamide adenine dinucleotide - reduced in the cytosol. aldehyde dehydrogenase (aminoacetaldehyde, nad[c]) (EC 1.2.1.3), encoded by DH57_RS15790 or DH57_RS16710.
- (R)-Acetoin + Nicotinamide adenine dinucleotide => Diacetyl + proton + Nicotinamide adenine dinucleotide - reduced in the cytosol. acetoin dehydrogenase (EC 1.1.1.5), encoded by DH57_RS08780.
- Carbon dioxide + Nicotinamide adenine dinucleotide - reduced + Succinyl-CoA => 2-Oxoglutarate + Coenzyme A + Nicotinamide adenine dinucleotide in the cytosol. 2-Oxogluterate synthase (EC 1.2.4.2, 1.8.1.4, 2.3.1.61), encoded by DH57_RS13190 or DH57_RS13185.
- D-Glyceraldehyde + proton + Nicotinamide adenine dinucleotide - reduced <=> Glycerol + Nicotinamide adenine dinucleotide in the cytosol. alcohol dehydrogenase (glycerol) (EC 1.1.1.1), encoded by DH57_RS06710 or DH57_RS08660.
- glycerone + Phosphoenolpyruvate => Dihydroxyacetone phosphate + Pyruvate in the cytosol. Dihydroxyacetone phosphotransferase (EC 2.7.1.121), encoded by DH57_RS06485 or DH57_RS06485 or DH57_RS06490 or DH57_RS06495.
- D-lactate + Nicotinamide adenine dinucleotide <=> proton + Nicotinamide adenine dinucleotide - reduced + Pyruvate in the cytosol. D-Lactate Dehydrogenase (EC 1.1.1.28), encoded by DH57_RS10260 or DH57_RS10090.
- Coenzyme A + Pyruvate => Acetyl-CoA + Formate in the cytosol. pyruvate formate lyase (EC 2.3.1.54), encoded by DH57_RS08325 or DH57_RS08320.
- Acetaldehyde + Coenzyme A + Nicotinamide adenine dinucleotide <=> Acetyl-CoA + proton + Nicotinamide adenine dinucleotide - reduced in the cytosol. acetaldehyde dehydrogenase (acetylating) (EC 1.2.1.10), encoded by DH57_RS08660.
- Acetyl-CoA + Carboxybiotin-carboxyl-carrier protein => Holocarboxylase (biotin covalent bound to Lys residue of apoC) + Malonyl-CoA in the cytosol. Acetyl-CoA:carbon-dioxide ligase (ADP-forming) (EC 6.4.1.2), encoded by DH57_RS14525 and DH57_RS14520.
- Acetyl-CoA + hydrogenphosphate <=> Acetyl phosphate + Coenzyme A in the cytosol. phosphotransacetylase (EC 2.3.1.8), encoded by DH57_RS06840.
- Acetate + ATP <=> Acetyl phosphate + ADP in the cytosol. acetate kinase (EC 2.7.2.1), encoded by DH57_RS14575.
- Acetyl phosphate + Water => Acetate + proton + hydrogenphosphate in the cytosol. acylphosphatase (2) (EC 3.6.1.7), encoded by DH57_RS13135.
- Water + Pyruvate + Ubiquinone-8 => Acetate + Carbon dioxide + Ubiquinol-8 in the cytosol. pyruvate oxidase (EC 1.2.2.2), encoded by DH57_RS10190 or DH57_RS10190.
- proton + Pyruvate => Acetaldehyde + Carbon dioxide in the cytosol. pyruvate decarboxylase (EC 4.1.1.1), encoded by DH57_RS08475.
- Water + (R)-S-lactoylglutathionate(1-) => Reduced glutathione + proton + D-lactate in the cytosol. Hydroxyacylglutathione Hydrolase (EC 3.1.2.6), encoded by DH57_RS13825.
- 2 Ferricytochrome c + D-lactate => 2 Ferrocytochrome C + 2 proton + Pyruvate in the cytosol. D-Lactate dehydrogenase irreversible (EC 1.1.2.4, 1.1.2.5), encoded by DH57_RS10090 or DH57_RS10260.
- D-lactate + Ubiquinone-8 => Pyruvate + Ubiquinol-8 in the cytosol. D-lactate dehydrogenase (EC 1.1.2.4), encoded by DH57_RS10090 or DH57_RS10260.
- Water + (S)-lactaldehyde + Nicotinamide adenine dinucleotide => 2 proton + L-lactate + Nicotinamide adenine dinucleotide - reduced in the cytosol. Lactaldehyde Dehydrogenase (EC 1.2.1.22), encoded by DH57_RS08570.
- 2 Ferricytochrome c + L-lactate => 2 Ferrocytochrome C + 2 proton + Pyruvate in the cytosol. L-Lactate dehydrogenase, irreversible, encoded by DH57_RS08250 or DH57_RS09885.
- L-lactate + Ubiquinone-8 => Pyruvate + Ubiquinol-8 in the cytosol. L-Lactate dehydrogenase (ubiquinone) (EC 1.1.2.3), encoded by DH57_RS09885 or DH57_RS08250.
- L-lactate + Menaquinone 8 => Menaquinol 8 + Pyruvate in the cytosol. L-Lactate dehydrogenase (menaquinone) (EC 1.1.2.3), encoded by DH57_RS08250 or DH57_RS09885.
- L-malate + Nicotinamide adenine dinucleotide phosphate => Carbon dioxide + Nicotinamide adenine dinucleotide phosphate - reduced + Pyruvate in the cytosol. Malic Enzyme (NADP) (EC 1.1.1.40), encoded by DH57_RS14530.

Genes: DH57_RS15790, DH57_RS16710, DH57_RS08660, DH57_RS14525, DH57_RS14520, DH57_RS14575, DH57_RS08780, DH57_RS13135, DH57_RS13190, DH57_RS13185, DH57_RS06710, DH57_RS06485, DH57_RS06490, DH57_RS06495, DH57_RS10090, DH57_RS10260, DH57_RS13825, DH57_RS08570, DH57_RS08250, DH57_RS09885, DH57_RS14530, DH57_RS08325, DH57_RS08320, DH57_RS10190, DH57_RS06840, DH57_RS08475